Model Exported from COBRA Toolbox (emilpaulitz/PCM): MetaCyc:L-proline biosynthesis III (from L-ornithine)
Organism: an organism or community that the file does not name
4 reactions.

1. L-ornithine:2-oxo-acid aminotransferase, EC 2.6.1.13
   alpha-Ketoglutarate, 2-Oxoglutarate + L-Ornithine + H+, proton + 0.447034 prot_standard → Glutamate + L-glutamic  (chloroplast)
   Note: Evidence and GPR from Uniprot or BRENDA

2. L-ornithine:2-oxo-acid aminotransferase (reversible), EC 2.6.1.13
   Glutamate + L-glutamic + 0.447034 prot_standard → alpha-Ketoglutarate, 2-Oxoglutarate + L-Ornithine + H+, proton  (chloroplast)
   Note: Evidence and GPR from Uniprot or BRENDA

3. (spontaneous) (reversible)
   H2O, water + H+, proton + (S)-1-pyrroline-5-carboxylate → L-glutamic  (chloroplast)

4. (spontaneous)
   L-glutamic → H2O, water + H+, proton + (S)-1-pyrroline-5-carboxylate  (chloroplast)